modelKMX_Hemoglobin (edkerk/pcSecYeastSpecies): Reactions with no subsystem (part 41 of 106)
Organism: an organism or community that the file does not name
17128 reactions and 738 genes.

8619. r_KLMA_70050_SP_degradation
   27 ATP + 27 H2O + KLMA 70050 sp -> 27 H+ + 27 ADP + 27 phosphate + 2 L-glycine + L-glutamate + L-alanine + 2 L-arginine + L-cysteine + L-methionine + 5 L-leucine + 4 L-valine + L-lysine + L-histidine + 2 L-phenylalanine  (cytoplasm)

8620. r_KLMA_70077_subunit_degradation
   1146 ATP + 1146 H2O + KLMA 70077 subunit -> 1146 H+ + 1146 ADP + 1146 phosphate + 47 L-glycine + 70 L-serine + 56 L-glutamate + 27 L-glutamine + 48 L-aspartate + 43 L-alanine + 51 L-asparagine + 33 L-arginine + 48 L-threonine + 12 L-cysteine + 17 L-tryptophan + 24 L-methionine + 78 L-leucine + 61 L-valine + 56 L-isoleucine + 74 L-lysine + 53 L-proline + 19 L-histidine + 34 L-phenylalanine + 32 L-tyrosine  (cytoplasm)

8621. r_KLMA_70086_SP_degradation
   27 ATP + 27 H2O + KLMA 70086 sp -> 27 H+ + 27 ADP + 27 phosphate + 5 L-glycine + 3 L-serine + L-alanine + L-methionine + L-leucine + 5 L-valine + 2 L-isoleucine + 2 L-lysine + L-tyrosine  (cytoplasm)

8622. r_KLMA_70104_SP_degradation
   31 ATP + 31 H2O + KLMA 70104 sp -> 31 H+ + 31 ADP + 31 phosphate + L-serine + L-glutamine + 5 L-alanine + L-arginine + 2 L-threonine + L-methionine + 7 L-leucine + L-isoleucine + L-lysine + L-proline + 3 L-phenylalanine  (cytoplasm)

8623. r_KLMA_70152_SP_degradation
   27 ATP + 27 H2O + KLMA 70152 sp -> 27 H+ + 27 ADP + 27 phosphate + 3 L-glycine + 4 L-serine + L-glutamine + 2 L-alanine + 2 L-threonine + L-cysteine + L-methionine + 2 L-leucine + 2 L-valine + 2 L-isoleucine + L-histidine  (cytoplasm)

8624. r_KLMA_70175_subunit_degradation
   1116 ATP + 1116 H2O + KLMA 70175 subunit -> 1116 H+ + 1116 ADP + 1116 phosphate + 64 L-glycine + 76 L-serine + 51 L-glutamate + 33 L-glutamine + 41 L-aspartate + 66 L-alanine + 49 L-asparagine + 31 L-arginine + 50 L-threonine + 7 L-cysteine + 8 L-tryptophan + 7 L-methionine + 85 L-leucine + 68 L-valine + 61 L-isoleucine + 57 L-lysine + 35 L-proline + 14 L-histidine + 28 L-phenylalanine + 29 L-tyrosine  (cytoplasm)

8625. r_KLMA_70184_subunit_degradation
   560 ATP + 560 H2O + KLMA 70184 subunit -> 560 H+ + 560 ADP + 560 phosphate + 40 L-glycine + 37 L-serine + 16 L-glutamate + 13 L-glutamine + 27 L-aspartate + 31 L-alanine + 22 L-asparagine + 15 L-arginine + 34 L-threonine + 5 L-cysteine + 3 L-tryptophan + 11 L-methionine + 44 L-leucine + 22 L-valine + 30 L-isoleucine + 23 L-lysine + 23 L-proline + 10 L-histidine + 18 L-phenylalanine + 8 L-tyrosine  (cytoplasm)

8626. r_KLMA_70185_SP_degradation
   27 ATP + 27 H2O + KLMA 70185 sp -> 27 H+ + 27 ADP + 27 phosphate + L-glycine + L-serine + L-aspartate + L-asparagine + 2 L-threonine + L-cysteine + L-methionine + 2 L-leucine + 3 L-valine + 3 L-isoleucine + 2 L-phenylalanine + 3 L-tyrosine  (cytoplasm)

8627. r_KLMA_70191_SP_degradation
   27 ATP + 27 H2O + KLMA 70191 sp -> 27 H+ + 27 ADP + 27 phosphate + L-glycine + 5 L-serine + 2 L-glutamine + 3 L-asparagine + L-methionine + 2 L-leucine + 2 L-lysine + 4 L-proline + L-phenylalanine  (cytoplasm)

8628. r_KLMA_70199_SP_degradation
   27 ATP + 27 H2O + KLMA 70199 sp -> 27 H+ + 27 ADP + 27 phosphate + 2 L-serine + 2 L-aspartate + 3 L-alanine + 2 L-threonine + L-cysteine + L-tryptophan + L-methionine + 5 L-leucine + L-valine + L-isoleucine + L-histidine + L-tyrosine  (cytoplasm)

8629. r_KLMA_70202_SP_degradation
   27 ATP + 27 H2O + KLMA 70202 sp -> 27 H+ + 27 ADP + 27 phosphate + 2 L-glycine + 3 L-serine + L-glutamine + 2 L-alanine + L-asparagine + L-arginine + 3 L-threonine + L-methionine + L-leucine + 3 L-valine + 2 L-isoleucine + L-phenylalanine  (cytoplasm)

8630. r_KLMA_70216_SP_degradation
   27 ATP + 27 H2O + KLMA 70216 sp -> 27 H+ + 27 ADP + 27 phosphate + L-glycine + 2 L-serine + L-glutamate + 2 L-glutamine + L-aspartate + 3 L-alanine + L-methionine + L-leucine + L-valine + L-isoleucine + 2 L-proline + 4 L-phenylalanine + L-tyrosine  (cytoplasm)

8631. r_KLMA_70223_SP_degradation
   27 ATP + 27 H2O + KLMA 70223 sp -> 27 H+ + 27 ADP + 27 phosphate + 3 L-glycine + L-aspartate + 2 L-alanine + L-threonine + L-cysteine + L-methionine + 4 L-leucine + 5 L-valine + L-isoleucine + L-lysine + L-phenylalanine  (cytoplasm)

8632. r_KLMA_70251_SP_degradation
   28 ATP + 28 H2O + KLMA 70251 sp -> 28 H+ + 28 ADP + 28 phosphate + 2 L-glycine + 2 L-aspartate + L-alanine + 2 L-asparagine + L-threonine + L-methionine + 2 L-leucine + 2 L-valine + L-isoleucine + 4 L-lysine + 2 L-proline + 2 L-phenylalanine  (cytoplasm)

8633. r_KLMA_70261_subunit_degradation
   683 ATP + 683 H2O + KLMA 70261 subunit -> 683 H+ + 683 ADP + 683 phosphate + 38 L-glycine + 46 L-serine + 39 L-glutamate + 18 L-glutamine + 21 L-aspartate + 28 L-alanine + 28 L-asparagine + 23 L-arginine + 33 L-threonine + 8 L-cysteine + 15 L-tryptophan + 9 L-methionine + 42 L-leucine + 37 L-valine + 38 L-isoleucine + 23 L-lysine + 24 L-proline + 12 L-histidine + 24 L-phenylalanine + 21 L-tyrosine  (cytoplasm)

8634. r_KLMA_70262_SP_degradation
   27 ATP + 27 H2O + KLMA 70262 sp -> 27 H+ + 27 ADP + 27 phosphate + L-glycine + 3 L-serine + L-glutamate + L-aspartate + 3 L-asparagine + L-tryptophan + L-methionine + 2 L-leucine + L-valine + 2 L-isoleucine + L-lysine + 2 L-proline + L-histidine + L-tyrosine  (cytoplasm)

8635. r_KLMA_70286_subunit_degradation
   721 ATP + 721 H2O + KLMA 70286 subunit -> 721 H+ + 721 ADP + 721 phosphate + 48 L-glycine + 25 L-serine + 42 L-glutamate + 15 L-glutamine + 39 L-aspartate + 32 L-alanine + 22 L-asparagine + 19 L-arginine + 36 L-threonine + 3 L-cysteine + 12 L-tryptophan + 15 L-methionine + 49 L-leucine + 19 L-valine + 34 L-isoleucine + 41 L-lysine + 35 L-proline + 13 L-histidine + 29 L-phenylalanine + 28 L-tyrosine  (cytoplasm)

8636. r_KLMA_70289_SP_degradation
   27 ATP + 27 H2O + KLMA 70289 sp -> 27 H+ + 27 ADP + 27 phosphate + 2 L-glycine + L-serine + 2 L-glutamate + 2 L-alanine + 3 L-threonine + L-cysteine + L-tryptophan + L-methionine + 2 L-leucine + 2 L-valine + 2 L-isoleucine + L-phenylalanine + L-tyrosine  (cytoplasm)

8637. r_KLMA_70295_SP_degradation
   27 ATP + 27 H2O + KLMA 70295 sp -> 27 H+ + 27 ADP + 27 phosphate + L-glycine + 2 L-serine + 3 L-glutamate + 6 L-glutamine + L-asparagine + L-methionine + 2 L-leucine + 2 L-lysine + L-proline + L-histidine + L-phenylalanine  (cytoplasm)

8638. r_KLMA_70307_subunit_degradation
   478 ATP + 478 H2O + KLMA 70307 subunit -> 478 H+ + 478 ADP + 478 phosphate + 15 L-glycine + 22 L-serine + 24 L-glutamate + 10 L-glutamine + 24 L-aspartate + 16 L-alanine + 10 L-asparagine + 24 L-arginine + 34 L-threonine + 3 L-cysteine + 11 L-tryptophan + 8 L-methionine + 36 L-leucine + 17 L-valine + 22 L-isoleucine + 38 L-lysine + 17 L-proline + 11 L-histidine + 16 L-phenylalanine + 11 L-tyrosine  (cytoplasm)

8639. r_KLMA_70313_SP_degradation
   27 ATP + 27 H2O + KLMA 70313 sp -> 27 H+ + 27 ADP + 27 phosphate + 3 L-glycine + L-serine + 3 L-alanine + 2 L-asparagine + L-threonine + L-methionine + L-leucine + 5 L-valine + 2 L-lysine + 2 L-proline  (cytoplasm)

8640. r_KLMA_70339_subunit_degradation
   612 ATP + 612 H2O + KLMA 70339 subunit -> 612 H+ + 612 ADP + 612 phosphate + 28 L-glycine + 34 L-serine + 37 L-glutamate + 14 L-glutamine + 32 L-aspartate + 17 L-alanine + 21 L-asparagine + 25 L-arginine + 23 L-threonine + 7 L-cysteine + 9 L-tryptophan + 9 L-methionine + 44 L-leucine + 37 L-valine + 28 L-isoleucine + 38 L-lysine + 18 L-proline + 14 L-histidine + 22 L-phenylalanine + 15 L-tyrosine  (cytoplasm)

8641. r_KLMA_70359_subunit_degradation
   1264 ATP + 1264 H2O + KLMA 70359 subunit -> 1264 H+ + 1264 ADP + 1264 phosphate + 77 L-glycine + 49 L-serine + 64 L-glutamate + 33 L-glutamine + 51 L-aspartate + 84 L-alanine + 40 L-asparagine + 40 L-arginine + 57 L-threonine + 12 L-cysteine + 2 L-tryptophan + 19 L-methionine + 82 L-leucine + 78 L-valine + 78 L-isoleucine + 84 L-lysine + 50 L-proline + 21 L-histidine + 27 L-phenylalanine + 26 L-tyrosine  (cytoplasm)

8642. r_KLMA_70377_SP_degradation
   27 ATP + 27 H2O + KLMA 70377 sp -> 27 H+ + 27 ADP + 27 phosphate + 4 L-glycine + L-serine + L-glutamate + L-alanine + 2 L-asparagine + 3 L-arginine + 2 L-threonine + L-methionine + 2 L-leucine + 2 L-lysine + L-proline + L-phenylalanine  (cytoplasm)

8643. r_KLMA_70424_subunit_degradation
   733 ATP + 733 H2O + KLMA 70424 subunit -> 733 H+ + 733 ADP + 733 phosphate + 36 L-glycine + 47 L-serine + 24 L-glutamate + 20 L-glutamine + 24 L-aspartate + 42 L-alanine + 20 L-asparagine + 23 L-arginine + 32 L-threonine + 6 L-cysteine + 7 L-tryptophan + 12 L-methionine + 70 L-leucine + 42 L-valine + 32 L-isoleucine + 24 L-lysine + 18 L-proline + 20 L-histidine + 43 L-phenylalanine + 23 L-tyrosine  (cytoplasm)

8644. r_KLMA_70426_subunit_degradation
   1212 ATP + 1212 H2O + KLMA 70426 subunit -> 1212 H+ + 1212 ADP + 1212 phosphate + 79 L-glycine + 68 L-serine + 46 L-glutamate + 38 L-glutamine + 42 L-aspartate + 97 L-alanine + 42 L-asparagine + 48 L-arginine + 53 L-threonine + 7 L-cysteine + 10 L-tryptophan + 13 L-methionine + 79 L-leucine + 76 L-valine + 47 L-isoleucine + 56 L-lysine + 40 L-proline + 21 L-histidine + 45 L-phenylalanine + 27 L-tyrosine  (cytoplasm)

8645. r_KLMA_70427_SP_degradation
   27 ATP + 27 H2O + KLMA 70427 sp -> 27 H+ + 27 ADP + 27 phosphate + 2 L-asparagine + 5 L-arginine + 2 L-threonine + L-methionine + 3 L-leucine + 3 L-valine + L-isoleucine + L-proline + 2 L-phenylalanine + L-tyrosine  (cytoplasm)

8646. r_KLMA_70429_subunit_degradation
   743 ATP + 743 H2O + KLMA 70429 subunit -> 743 H+ + 743 ADP + 743 phosphate + 37 L-glycine + 56 L-serine + 37 L-glutamate + 31 L-glutamine + 34 L-aspartate + 43 L-alanine + 21 L-asparagine + 22 L-arginine + 31 L-threonine + 8 L-cysteine + 12 L-tryptophan + 14 L-methionine + 45 L-leucine + 35 L-valine + 27 L-isoleucine + 42 L-lysine + 19 L-proline + 15 L-histidine + 26 L-phenylalanine + 18 L-tyrosine  (cytoplasm)

8647. r_KLMA_70443_subunit_degradation
   686 ATP + 686 H2O + KLMA 70443 subunit -> 686 H+ + 686 ADP + 686 phosphate + 35 L-glycine + 26 L-serine + 29 L-glutamate + 14 L-glutamine + 36 L-aspartate + 44 L-alanine + 26 L-asparagine + 26 L-arginine + 35 L-threonine + 6 L-cysteine + 5 L-tryptophan + 14 L-methionine + 49 L-leucine + 41 L-valine + 30 L-isoleucine + 38 L-lysine + 22 L-proline + 13 L-histidine + 19 L-phenylalanine + 21 L-tyrosine  (cytoplasm)

8648. r_KLMA_70444_subunit_degradation
   616 ATP + 616 H2O + KLMA 70444 subunit -> 616 H+ + 616 ADP + 616 phosphate + 37 L-glycine + 43 L-serine + 29 L-glutamate + 16 L-glutamine + 21 L-aspartate + 25 L-alanine + 25 L-asparagine + 20 L-arginine + 23 L-threonine + 6 L-cysteine + 6 L-tryptophan + 16 L-methionine + 53 L-leucine + 29 L-valine + 26 L-isoleucine + 27 L-lysine + 26 L-proline + 16 L-histidine + 14 L-phenylalanine + 17 L-tyrosine  (cytoplasm)

8649. r_KLMA_70448_subunit_degradation
   585 ATP + 585 H2O + KLMA 70448 subunit -> 585 H+ + 585 ADP + 585 phosphate + 17 L-glycine + 35 L-serine + 30 L-glutamate + 16 L-glutamine + 27 L-aspartate + 22 L-alanine + 27 L-asparagine + 27 L-arginine + 21 L-threonine + 8 L-cysteine + 4 L-tryptophan + 17 L-methionine + 38 L-leucine + 30 L-valine + 28 L-isoleucine + 45 L-lysine + 19 L-proline + 4 L-histidine + 19 L-phenylalanine + 17 L-tyrosine  (cytoplasm)

8650. r_KLMA_70456_SP_degradation
   26 ATP + 26 H2O + KLMA 70456 sp -> 26 H+ + 26 ADP + 26 phosphate + L-serine + 3 L-alanine + L-asparagine + L-threonine + L-cysteine + L-tryptophan + L-methionine + 3 L-leucine + 2 L-valine + 2 L-lysine + 4 L-phenylalanine  (cytoplasm)

8651. r_KLMA_70459_SP_degradation
   27 ATP + 27 H2O + KLMA 70459 sp -> 27 H+ + 27 ADP + 27 phosphate + 2 L-serine + 3 L-glutamate + 2 L-aspartate + L-arginine + 2 L-threonine + 2 L-methionine + L-leucine + L-valine + 2 L-isoleucine + 4 L-lysine + L-proline  (cytoplasm)

8652. r_KLMA_80005_SP_degradation
   27 ATP + 27 H2O + KLMA 80005 sp -> 27 H+ + 27 ADP + 27 phosphate + 3 L-glycine + L-serine + L-aspartate + 3 L-alanine + L-arginine + L-cysteine + L-tryptophan + L-methionine + 2 L-leucine + 2 L-valine + L-isoleucine + 2 L-lysine + L-proline + L-phenylalanine  (cytoplasm)

8653. r_KLMA_80015_SP_degradation
   27 ATP + 27 H2O + KLMA 80015 sp -> 27 H+ + 27 ADP + 27 phosphate + L-glycine + L-serine + L-glutamate + 2 L-aspartate + L-asparagine + 2 L-arginine + 2 L-threonine + L-methionine + 4 L-leucine + 2 L-valine + 2 L-lysine + L-histidine + L-phenylalanine  (cytoplasm)

8654. r_KLMA_80028_subunit_degradation
   627 ATP + 627 H2O + KLMA 80028 subunit -> 627 H+ + 627 ADP + 627 phosphate + 39 L-glycine + 35 L-serine + 36 L-glutamate + 23 L-glutamine + 16 L-aspartate + 46 L-alanine + 27 L-asparagine + 16 L-arginine + 23 L-threonine + 4 L-cysteine + 2 L-tryptophan + 12 L-methionine + 45 L-leucine + 36 L-valine + 31 L-isoleucine + 34 L-lysine + 20 L-proline + 14 L-histidine + 19 L-phenylalanine + 6 L-tyrosine  (cytoplasm)

8655. r_KLMA_80037_SP_degradation
   27 ATP + 27 H2O + KLMA 80037 sp -> 27 H+ + 27 ADP + 27 phosphate + L-glycine + 4 L-serine + 3 L-alanine + 2 L-asparagine + L-arginine + 2 L-threonine + L-methionine + L-valine + 5 L-lysine + L-proline  (cytoplasm)

8656. r_KLMA_80045_SP_degradation
   27 ATP + 27 H2O + KLMA 80045 sp -> 27 H+ + 27 ADP + 27 phosphate + 2 L-glycine + L-asparagine + L-arginine + 2 L-tryptophan + L-methionine + 7 L-leucine + 2 L-valine + L-isoleucine + L-lysine + 2 L-phenylalanine + L-tyrosine  (cytoplasm)

8657. r_KLMA_80049_SP_degradation
   27 ATP + 27 H2O + KLMA 80049 sp -> 27 H+ + 27 ADP + 27 phosphate + L-serine + 2 L-glutamate + 2 L-aspartate + L-alanine + 2 L-arginine + L-methionine + 2 L-leucine + 2 L-valine + L-isoleucine + 3 L-lysine + 2 L-proline + L-histidine + L-phenylalanine  (cytoplasm)

8658. r_KLMA_80062_SP_degradation
   27 ATP + 27 H2O + KLMA 80062 sp -> 27 H+ + 27 ADP + 27 phosphate + L-glycine + 3 L-serine + 7 L-arginine + 6 L-threonine + L-methionine + L-leucine + 2 L-isoleucine  (cytoplasm)

8659. r_KLMA_80063_SP_degradation
   27 ATP + 27 H2O + KLMA 80063 sp -> 27 H+ + 27 ADP + 27 phosphate + 2 L-glycine + 2 L-aspartate + L-alanine + 2 L-asparagine + L-threonine + L-methionine + 2 L-leucine + 2 L-valine + L-isoleucine + 4 L-lysine + 2 L-proline + L-phenylalanine  (cytoplasm)

8660. r_KLMA_80064_SP_degradation
   27 ATP + 27 H2O + KLMA 80064 sp -> 27 H+ + 27 ADP + 27 phosphate + L-glycine + 2 L-serine + L-alanine + 4 L-arginine + L-threonine + 2 L-methionine + 2 L-leucine + 3 L-valine + 2 L-isoleucine + L-phenylalanine + 2 L-tyrosine  (cytoplasm)

8661. r_KLMA_80071_SP_degradation
   27 ATP + 27 H2O + KLMA 80071 sp -> 27 H+ + 27 ADP + 27 phosphate + L-glycine + L-glutamine + 2 L-aspartate + 2 L-asparagine + L-arginine + 2 L-threonine + L-methionine + L-valine + L-isoleucine + 2 L-proline + 3 L-histidine + 2 L-phenylalanine + 2 L-tyrosine  (cytoplasm)

8662. r_KLMA_80074_SP_degradation
   27 ATP + 27 H2O + KLMA 80074 sp -> 27 H+ + 27 ADP + 27 phosphate + 8 L-serine + 4 L-glutamate + L-aspartate + L-alanine + L-arginine + L-methionine + L-leucine + 2 L-valine + L-lysine + L-phenylalanine  (cytoplasm)

8663. r_KLMA_80106_SP_degradation
   27 ATP + 27 H2O + KLMA 80106 sp -> 27 H+ + 27 ADP + 27 phosphate + 4 L-glycine + 2 L-glutamine + L-aspartate + L-arginine + 3 L-threonine + L-cysteine + L-methionine + 2 L-leucine + L-valine + L-isoleucine + L-lysine + L-proline + L-histidine + L-phenylalanine  (cytoplasm)

8664. r_KLMA_80122_SP_degradation
   27 ATP + 27 H2O + KLMA 80122 sp -> 27 H+ + 27 ADP + 27 phosphate + 3 L-glycine + L-serine + L-glutamine + L-aspartate + L-cysteine + L-methionine + 4 L-leucine + 2 L-valine + 2 L-isoleucine + L-proline + 3 L-phenylalanine + L-tyrosine  (cytoplasm)

8665. r_KLMA_80123_SP_degradation
   27 ATP + 27 H2O + KLMA 80123 sp -> 27 H+ + 27 ADP + 27 phosphate + L-glycine + 2 L-serine + 2 L-glutamate + 4 L-alanine + 2 L-asparagine + 3 L-arginine + L-threonine + 2 L-methionine + L-leucine + 2 L-valine + L-tyrosine  (cytoplasm)

8666. r_KLMA_80130_subunit_degradation
   479 ATP + 479 H2O + KLMA 80130 subunit -> 479 H+ + 479 ADP + 479 phosphate + 31 L-glycine + 21 L-serine + 25 L-glutamate + 14 L-glutamine + 21 L-aspartate + 34 L-alanine + 14 L-asparagine + 19 L-arginine + 24 L-threonine + 4 L-cysteine + L-tryptophan + 5 L-methionine + 34 L-leucine + 33 L-valine + 24 L-isoleucine + 25 L-lysine + 16 L-proline + 5 L-histidine + 9 L-phenylalanine + 11 L-tyrosine  (cytoplasm)

8667. r_KLMA_80139_subunit_degradation
   469 ATP + 469 H2O + KLMA 80139 subunit -> 469 H+ + 469 ADP + 469 phosphate + 32 L-glycine + 26 L-serine + 22 L-glutamate + 9 L-glutamine + 18 L-aspartate + 31 L-alanine + 22 L-asparagine + 13 L-arginine + 20 L-threonine + L-cysteine + 2 L-tryptophan + 9 L-methionine + 29 L-leucine + 31 L-valine + 27 L-isoleucine + 29 L-lysine + 13 L-proline + 7 L-histidine + 13 L-phenylalanine + 8 L-tyrosine  (cytoplasm)

8668. r_KLMA_80151_SP_degradation
   35 ATP + 35 H2O + KLMA 80151 sp -> 35 H+ + 35 ADP + 35 phosphate + L-glycine + 3 L-serine + L-glutamate + L-alanine + L-arginine + L-threonine + 2 L-methionine + 9 L-leucine + 2 L-valine + L-isoleucine + L-lysine + 4 L-phenylalanine  (cytoplasm)

8669. r_KLMA_80159_subunit_degradation
   195 ATP + 195 H2O + KLMA 80159 subunit -> 195 H+ + 195 ADP + 195 phosphate + 10 L-glycine + 14 L-serine + 8 L-glutamate + 10 L-glutamine + 6 L-aspartate + 18 L-alanine + 3 L-asparagine + 9 L-arginine + 5 L-threonine + 6 L-tryptophan + 3 L-methionine + 12 L-leucine + 10 L-valine + 8 L-isoleucine + 12 L-lysine + 9 L-proline + L-histidine + 2 L-phenylalanine + 5 L-tyrosine  (cytoplasm)

8670. r_KLMA_80185_SP_degradation
   27 ATP + 27 H2O + KLMA 80185 sp -> 27 H+ + 27 ADP + 27 phosphate + 4 L-serine + 6 L-alanine + L-arginine + 2 L-threonine + L-methionine + 3 L-leucine + 2 L-valine + L-isoleucine + L-tyrosine  (cytoplasm)

8671. r_KLMA_80197_SP_degradation
   27 ATP + 27 H2O + KLMA 80197 sp -> 27 H+ + 27 ADP + 27 phosphate + 3 L-serine + 4 L-glutamate + 2 L-glutamine + L-aspartate + L-alanine + L-asparagine + L-tryptophan + 2 L-methionine + 2 L-isoleucine + 2 L-proline + L-phenylalanine + L-tyrosine  (cytoplasm)

8672. r_KLMA_80204_SP_degradation
   27 ATP + 27 H2O + KLMA 80204 sp -> 27 H+ + 27 ADP + 27 phosphate + L-glycine + 2 L-serine + L-glutamate + 2 L-alanine + L-cysteine + L-tryptophan + L-methionine + 3 L-leucine + 2 L-valine + 3 L-isoleucine + L-lysine + 3 L-phenylalanine  (cytoplasm)

8673. r_KLMA_80221_subunit_degradation
   353 ATP + 353 H2O + KLMA 80221 subunit -> 353 H+ + 353 ADP + 353 phosphate + 20 L-glycine + 21 L-serine + 14 L-glutamate + 11 L-glutamine + 18 L-aspartate + 20 L-alanine + 9 L-asparagine + 13 L-arginine + 9 L-threonine + 5 L-cysteine + L-tryptophan + 4 L-methionine + 25 L-leucine + 29 L-valine + 16 L-isoleucine + 19 L-lysine + 13 L-proline + 7 L-histidine + 12 L-phenylalanine + 7 L-tyrosine  (cytoplasm)

8674. r_KLMA_80225_SP_degradation
   27 ATP + 27 H2O + KLMA 80225 sp -> 27 H+ + 27 ADP + 27 phosphate + 2 L-glycine + 2 L-aspartate + L-alanine + 2 L-asparagine + L-threonine + L-methionine + 2 L-leucine + 2 L-valine + L-isoleucine + 4 L-lysine + 2 L-proline + L-phenylalanine  (cytoplasm)

8675. r_KLMA_80229_SP_degradation
   27 ATP + 27 H2O + KLMA 80229 sp -> 27 H+ + 27 ADP + 27 phosphate + L-glycine + 4 L-serine + L-glutamate + 2 L-glutamine + 2 L-alanine + L-asparagine + 2 L-threonine + L-methionine + 2 L-leucine + 2 L-valine + 2 L-lysine + L-phenylalanine  (cytoplasm)

8676. r_KLMA_80233_subunit_degradation
   941 ATP + 941 H2O + KLMA 80233 subunit -> 941 H+ + 941 ADP + 941 phosphate + 48 L-glycine + 75 L-serine + 26 L-glutamate + 17 L-glutamine + 31 L-aspartate + 40 L-alanine + 41 L-asparagine + 25 L-arginine + 37 L-threonine + 5 L-cysteine + 5 L-tryptophan + 21 L-methionine + 77 L-leucine + 45 L-valine + 57 L-isoleucine + 45 L-lysine + 36 L-proline + 10 L-histidine + 57 L-phenylalanine + 27 L-tyrosine  (cytoplasm)

8677. r_KLMA_80276_SP_degradation
   27 ATP + 27 H2O + KLMA 80276 sp -> 27 H+ + 27 ADP + 27 phosphate + 2 L-glycine + 2 L-serine + L-glutamate + 2 L-alanine + L-asparagine + L-arginine + 3 L-threonine + L-methionine + 2 L-leucine + L-isoleucine + 2 L-proline + L-histidine + L-phenylalanine + L-tyrosine  (cytoplasm)

8678. r_KLMA_80292_SP_degradation
   27 ATP + 27 H2O + KLMA 80292 sp -> 27 H+ + 27 ADP + 27 phosphate + L-serine + L-glutamate + L-glutamine + L-alanine + L-arginine + L-threonine + L-methionine + L-leucine + L-valine + L-isoleucine + 10 L-lysine + L-phenylalanine  (cytoplasm)

8679. r_KLMA_80296_subunit_degradation
   291 ATP + 291 H2O + KLMA 80296 subunit -> 291 H+ + 291 ADP + 291 phosphate + 15 L-glycine + 12 L-serine + 21 L-glutamate + 7 L-glutamine + 13 L-aspartate + 12 L-alanine + 11 L-asparagine + 13 L-arginine + 14 L-threonine + 3 L-cysteine + 2 L-tryptophan + 8 L-methionine + 25 L-leucine + 15 L-valine + 14 L-isoleucine + 15 L-lysine + 12 L-proline + L-histidine + 8 L-phenylalanine + 4 L-tyrosine  (cytoplasm)

8680. r_KLMA_80322_SP_degradation
   27 ATP + 27 H2O + KLMA 80322 sp -> 27 H+ + 27 ADP + 27 phosphate + 2 L-serine + L-glutamate + 3 L-glutamine + L-arginine + L-methionine + 2 L-leucine + 3 L-isoleucine + 3 L-lysine + 3 L-proline + L-histidine + L-phenylalanine  (cytoplasm)

8681. r_KLMA_80336_subunit_degradation
   716 ATP + 716 H2O + KLMA 80336 subunit -> 716 H+ + 716 ADP + 716 phosphate + 29 L-glycine + 52 L-serine + 38 L-glutamate + 23 L-glutamine + 36 L-aspartate + 24 L-alanine + 30 L-asparagine + 24 L-arginine + 25 L-threonine + 11 L-cysteine + 9 L-tryptophan + 15 L-methionine + 57 L-leucine + 31 L-valine + 32 L-isoleucine + 40 L-lysine + 22 L-proline + 13 L-histidine + 17 L-phenylalanine + 24 L-tyrosine  (cytoplasm)

8682. r_KLMA_80375_subunit_degradation
   700 ATP + 700 H2O + KLMA 80375 subunit -> 700 H+ + 700 ADP + 700 phosphate + 21 L-glycine + 38 L-serine + 32 L-glutamate + 21 L-glutamine + 38 L-aspartate + 20 L-alanine + 44 L-asparagine + 22 L-arginine + 28 L-threonine + 6 L-cysteine + 3 L-tryptophan + 10 L-methionine + 71 L-leucine + 25 L-valine + 36 L-isoleucine + 46 L-lysine + 23 L-proline + 13 L-histidine + 21 L-phenylalanine + 22 L-tyrosine  (cytoplasm)

8683. r_KLMA_80379_SP_degradation
   27 ATP + 27 H2O + KLMA 80379 sp -> 27 H+ + 27 ADP + 27 phosphate + L-serine + 3 L-glutamate + 2 L-glutamine + 3 L-aspartate + 2 L-alanine + L-asparagine + L-arginine + L-threonine + L-methionine + 3 L-valine + L-lysine + 2 L-proline  (cytoplasm)

8684. r_KLMA_80395_subunit_degradation
   549 ATP + 549 H2O + KLMA 80395 subunit -> 549 H+ + 549 ADP + 549 phosphate + 37 L-glycine + 20 L-serine + 26 L-glutamate + 17 L-glutamine + 22 L-aspartate + 32 L-alanine + 25 L-asparagine + 15 L-arginine + 19 L-threonine + 5 L-cysteine + L-tryptophan + 4 L-methionine + 43 L-leucine + 31 L-valine + 33 L-isoleucine + 37 L-lysine + 17 L-proline + 10 L-histidine + 18 L-phenylalanine + 12 L-tyrosine  (cytoplasm)

8685. r_KLMA_80408_subunit_degradation
   330 ATP + 330 H2O + KLMA 80408 subunit -> 330 H+ + 330 ADP + 330 phosphate + 12 L-glycine + 12 L-serine + 13 L-glutamate + 14 L-glutamine + 13 L-aspartate + 17 L-alanine + 12 L-asparagine + 18 L-arginine + 12 L-threonine + 14 L-cysteine + 4 L-tryptophan + 10 L-methionine + 24 L-leucine + 8 L-valine + 17 L-isoleucine + 20 L-lysine + 15 L-proline + 3 L-histidine + 5 L-phenylalanine + 12 L-tyrosine  (cytoplasm)

8686. r_KLMA_80415_SP_degradation
   27 ATP + 27 H2O + KLMA 80415 sp -> 27 H+ + 27 ADP + 27 phosphate + L-glycine + L-serine + L-glutamate + 2 L-aspartate + L-alanine + L-asparagine + L-arginine + L-tryptophan + L-methionine + 2 L-leucine + 4 L-valine + L-isoleucine + 2 L-lysine + L-phenylalanine + L-tyrosine  (cytoplasm)

8687. r_KLMA_90002_SP_degradation
   27 ATP + 27 H2O + KLMA 90002 sp -> 27 H+ + 27 ADP + 27 phosphate + L-glycine + L-serine + L-aspartate + 2 L-asparagine + L-threonine + 3 L-methionine + 2 L-leucine + L-valine + 2 L-isoleucine + 2 L-proline + 2 L-phenylalanine + 3 L-tyrosine  (cytoplasm)

8688. r_KLMA_90003_SP_degradation
   27 ATP + 27 H2O + KLMA 90003 sp -> 27 H+ + 27 ADP + 27 phosphate + 4 L-serine + L-aspartate + 3 L-asparagine + L-arginine + 2 L-methionine + 2 L-leucine + L-valine + 2 L-isoleucine + L-lysine + L-proline + L-phenylalanine + 2 L-tyrosine  (cytoplasm)

8689. r_KLMA_90009_SP_degradation
   27 ATP + 27 H2O + KLMA 90009 sp -> 27 H+ + 27 ADP + 27 phosphate + L-glycine + 2 L-glutamine + L-alanine + L-asparagine + L-threonine + L-methionine + 4 L-leucine + 3 L-valine + 2 L-proline + 3 L-phenylalanine + 2 L-tyrosine  (cytoplasm)

8690. r_KLMA_90010_SP_degradation
   27 ATP + 27 H2O + KLMA 90010 sp -> 27 H+ + 27 ADP + 27 phosphate + L-glycine + L-serine + L-glutamate + L-glutamine + L-aspartate + L-asparagine + L-arginine + L-threonine + 2 L-methionine + 4 L-leucine + L-valine + 2 L-isoleucine + L-proline + 3 L-phenylalanine  (cytoplasm)

8691. r_KLMA_90011_SP_degradation
   27 ATP + 27 H2O + KLMA 90011 sp -> 27 H+ + 27 ADP + 27 phosphate + 2 L-serine + L-glutamate + 2 L-glutamine + L-alanine + L-arginine + L-threonine + L-methionine + 2 L-leucine + L-valine + L-lysine + 3 L-proline + 3 L-histidine + 2 L-phenylalanine  (cytoplasm)

8692. r_KLMA_90012_SP_degradation
   27 ATP + 27 H2O + KLMA 90012 sp -> 27 H+ + 27 ADP + 27 phosphate + 4 L-glycine + L-serine + L-glutamine + 3 L-alanine + L-threonine + L-methionine + 4 L-leucine + L-valine + 3 L-isoleucine + L-lysine + L-tyrosine  (cytoplasm)

8693. sec_SRC_complex_formation
   KLMA_20093_folding + KLMA_30417_folding -> sec_SRC_complex  (endoplasmic reticulum membrane)

8694. sec_SPC_complex_formation
   KLMA_60158_folding + KLMA_80067_folding + KLMA_10618_folding + KLMA_70049_folding -> sec_SPC_complex  (endoplasmic reticulum membrane)

8695. sec_Get1_Get2_complex_formation
   KLMA_50145_folding + KLMA_30483_folding -> sec_Get1_Get2_complex  (endoplasmic reticulum membrane)

8696. sec_Bst1p_complex_formation
   KLMA_60296_folding -> sec_Bst1p_complex  (endoplasmic reticulum membrane)

8697. sec_Per1p_complex_formation
   KLMA_10094_folding -> sec_Per1p_complex  (endoplasmic reticulum membrane)

8698. sec_Pmt2p_Pmt5p_Pmt1p_Pmt6p_Pmt4p_Pmt3p_complex_formation
   KLMA_20657_folding + KLMA_30233_folding + KLMA_40486_folding + KLMA_40257_folding -> sec_Pmt2p_Pmt5p_Pmt1p_Pmt6p_Pmt4p_Pmt3p_complex  (endoplasmic reticulum membrane)

8699. sec_Cwh41p_complex_formation
   KLMA_20048_folding -> sec_Cwh41p_complex  (endoplasmic reticulum membrane)

8700. KLMA_10049_DSB_PDI_II_PDI1_ERV2_Ero1p_complex Formation of folding complex with Kar2ATP and disulfide bond formation
   PDI-ox + KLMA_10049_Kar2ATPcplx -> PDI + KLMA_10049_DSB  (endoplasmic reticulum)

8701. KLMA 10049 DSB M9 GPImisfoldII
   KLMA_10049_DSB_M9_misf_G3 -> KLMA_10049_DSB_M9_misf_G4  (endoplasmic reticulum)

8702. KLMA_10049_DSB_M9_Survaliancecplx formation of misfoled protein_Yos9p_Hrd3p_Hrd1p_Usa1p_Der1p
   KLMA_10049_DSB_M9_misf_G4 -> KLMA_10049_DSB_M9_misf_G5  (endoplasmic reticulum)

8703. KLMA_10049_degradation_misfolding_c
   KLMA 10049 misfolding -> KLMA 10049 subunit  (cytoplasm)

8704. r_KLMA_10049_subunit_degradation
   647 ATP + 647 H2O + KLMA 10049 subunit -> 647 H+ + 647 ADP + 647 phosphate + 24 L-glycine + 14 L-serine + 61 L-glutamate + 18 L-glutamine + 39 L-aspartate + 46 L-alanine + 19 L-asparagine + 11 L-arginine + 16 L-threonine + 6 L-cysteine + 4 L-tryptophan + 4 L-methionine + 37 L-leucine + 35 L-valine + 27 L-isoleucine + 44 L-lysine + 31 L-proline + 12 L-histidine + 26 L-phenylalanine + 25 L-tyrosine  (cytoplasm)

8705. KLMA 10049 DSB M8 GLNG Golgi N linked glycosylation I sec Och1p complex
   GDP-alpha-D-mannose[Golgi] + KLMA 10049 DSB M8[Golgi] -> GDP[Golgi] + KLMA 10049 DSB M8 GNG G1[Golgi]  (Golgi)

8706. KLMA 10049 DSB M8 GLNG Golgi N linked glycosylation II sec MPOLI complex
   GDP-alpha-D-mannose[Golgi] + KLMA 10049 DSB M8 GNG G1[Golgi] -> GDP[Golgi] + KLMA 10049 DSB M8 GNG G2[Golgi]  (Golgi)

8707. KLMA 10049 DSB M8 GLNG Golgi N linked glycosylation III sec MPoLII complex
   7.8 GDP-alpha-D-mannose[Golgi] + KLMA 10049 DSB M8 GNG G2[Golgi] -> 7.8 GDP[Golgi] + KLMA 10049 DSB M8 GNG G3[Golgi]  (Golgi)

8708. KLMA 10049 DSB M8 GLNG Golgi N linked glycosylation II sec Mnn1p Mnn2p Mnn5p complex
   GDP-alpha-D-mannose[Golgi] + KLMA 10049 DSB M8 GNG G3[Golgi] -> GDP[Golgi] + KLMA 10049 DSB M8 GNG G4[Golgi]  (Golgi)

8709. KLMA_10049_DSB_M8_GNG_G4 Mature
   KLMA 10049 DSB M8 GNG G4[Golgi] -> KLMA 10049 DSB M8 GNG G4 mature[Golgi]  (Golgi)

8710. KLMA_10049_DSB_M8_GNG_G4_mature_GLER3_final demand
   KLMA_10049_mature -> KLMA_10049_folding  (endoplasmic reticulum)

8711. sec_Pdi1p_complex_formation
   KLMA_10049_folding -> sec_Pdi1p_complex  (endoplasmic reticulum)

8712. sec_Mnl1p_Pdi1p_complex_formation
   KLMA_10049_folding + KLMA_40481_folding -> sec_Mnl1p_Pdi1p_complex  (endoplasmic reticulum)

8713. KLMA_10094_ERAD2B
   KLMA_10094_misf -> KLMA_10094_misf_G1  (endoplasmic reticulum)

8714. KLMA_10094_ER no real function3
   KLMA_10094_misf_G1 -> KLMA_10094_misf_G2  (endoplasmic reticulum)

8715. KLMA_10094_ER no real function4
   KLMA_10094_misf_G2 -> KLMA_10094_misf_G3  (endoplasmic reticulum)

8716. KLMA 10094 GPImisfoldII
   KLMA_10094_misf_G3 -> KLMA_10094_misf_G4  (endoplasmic reticulum)

8717. KLMA 10094 sec Cue1p Ubc6p Ubc7p Hrd1p Hrd3p Der1p complex
   KLMA_10094_misf_G4 -> KLMA_10094_misf_G5  (endoplasmic reticulum)

8718. KLMA_10094_ERADM2_sec_Cue1p_Ubc6p_Ubc7p_Doa10p_complex
   KLMA_10094_misf_G4 -> KLMA_10094_misf_G5  (endoplasmic reticulum)

8719. KLMA 10094 ERAD sec Dsk2p Rad23p Uba1p complex
   KLMA 10094 misf G6 -> KLMA 10094 misfolding  (cytoplasm)

8720. KLMA_10094_degradation_misfolding_c
   KLMA 10094 misfolding -> KLMA 10094 subunit  (cytoplasm)

8721. r_KLMA_10094_subunit_degradation
   419 ATP + 419 H2O + KLMA 10094 subunit -> 419 H+ + 419 ADP + 419 phosphate + 14 L-glycine + 20 L-serine + 10 L-glutamate + 11 L-glutamine + 22 L-aspartate + 17 L-alanine + 12 L-asparagine + 15 L-arginine + 14 L-threonine + 10 L-cysteine + 5 L-tryptophan + 8 L-methionine + 40 L-leucine + 20 L-valine + 22 L-isoleucine + 15 L-lysine + 9 L-proline + 13 L-histidine + 32 L-phenylalanine + 15 L-tyrosine  (cytoplasm)

8722. KLMA_10094_cycle_accumulation
   KLMA_10094_misf -> KLMA_10094_misf2  (endoplasmic reticulum)

8723. KLMA_10094 Mature
   KLMA_10094[Golgi] -> KLMA 10094 mature[Golgi]  (Golgi)

8724. KLMA_10371_ERAD2B
   KLMA_10371_misf -> KLMA_10371_misf_G1  (endoplasmic reticulum)

8725. KLMA_10371_ER no real function3
   KLMA_10371_misf_G1 -> KLMA_10371_misf_G2  (endoplasmic reticulum)

8726. KLMA_10371_ER no real function4
   KLMA_10371_misf_G2 -> KLMA_10371_misf_G3  (endoplasmic reticulum)

8727. KLMA 10371 GPImisfoldII
   KLMA_10371_misf_G3 -> KLMA_10371_misf_G4  (endoplasmic reticulum)

8728. KLMA_10371_Survaliancecplx formation of misfoled protein_Yos9p_Hrd3p_Hrd1p_Usa1p_Der1p
   KLMA_10371_misf_G4 -> KLMA_10371_misf_G5  (endoplasmic reticulum)

8729. KLMA 10371 ERAD sec Dsk2p Rad23p Uba1p complex
   KLMA 10371 misf G6 -> KLMA 10371 misfolding  (cytoplasm)

8730. KLMA_10371_degradation_misfolding_c
   KLMA 10371 misfolding -> KLMA 10371 subunit  (cytoplasm)

8731. r_KLMA_10371_subunit_degradation
   504 ATP + 504 H2O + KLMA 10371 subunit -> 504 H+ + 504 ADP + 504 phosphate + 17 L-glycine + 35 L-serine + 22 L-glutamate + 16 L-glutamine + 19 L-aspartate + 21 L-alanine + 16 L-asparagine + 16 L-arginine + 16 L-threonine + 2 L-cysteine + 3 L-tryptophan + 6 L-methionine + 38 L-leucine + 30 L-valine + 24 L-isoleucine + 32 L-lysine + 21 L-proline + 13 L-histidine + 21 L-phenylalanine + 21 L-tyrosine  (cytoplasm)

8732. KLMA_10371_cycle_accumulation
   KLMA_10371_misf -> KLMA_10371_misf2  (endoplasmic reticulum)

8733. KLMA_10371 Mature
   KLMA_10371[Golgi] -> KLMA 10371 mature[Golgi]  (Golgi)

8734. KLMA 10371 mature transportFromGolgiToOthercompartment
   KLMA 10371 mature[Golgi] -> KLMA 10371 folding[Golgi]  (Golgi)

8735. KLMA_10441_ERAD2B
   KLMA_10441_misf -> KLMA_10441_misf_G1  (endoplasmic reticulum)

8736. KLMA_10441_ER no real function3
   KLMA_10441_misf_G1 -> KLMA_10441_misf_G2  (endoplasmic reticulum)

8737. KLMA_10441_ER no real function4
   KLMA_10441_misf_G2 -> KLMA_10441_misf_G3  (endoplasmic reticulum)

8738. KLMA 10441 GPImisfoldII
   KLMA_10441_misf_G3 -> KLMA_10441_misf_G4  (endoplasmic reticulum)

8739. KLMA_10441_Survaliancecplx formation of misfoled protein_Yos9p_Hrd3p_Hrd1p_Usa1p_Der1p
   KLMA_10441_misf_G4 -> KLMA_10441_misf_G5  (endoplasmic reticulum)

8740. KLMA 10441 ERAD sec Dsk2p Rad23p Uba1p complex
   KLMA 10441 misf G6 -> KLMA 10441 misfolding  (cytoplasm)

8741. KLMA_10441_degradation_misfolding_c
   KLMA 10441 misfolding -> KLMA 10441 subunit  (cytoplasm)

8742. r_KLMA_10441_subunit_degradation
   209 ATP + 209 H2O + KLMA 10441 subunit -> 209 H+ + 209 ADP + 209 phosphate + 6 L-glycine + 6 L-serine + 7 L-glutamate + 9 L-glutamine + 5 L-aspartate + 8 L-alanine + 3 L-asparagine + 7 L-arginine + 7 L-threonine + 2 L-cysteine + 4 L-tryptophan + 5 L-methionine + 21 L-leucine + 10 L-valine + 12 L-isoleucine + 11 L-lysine + 7 L-proline + 3 L-histidine + 18 L-phenylalanine + 11 L-tyrosine  (cytoplasm)

8743. KLMA_10441_cycle_accumulation
   KLMA_10441_misf -> KLMA_10441_misf2  (endoplasmic reticulum)

8744. KLMA_10441 Mature
   KLMA_10441[Golgi] -> KLMA 10441 mature[Golgi]  (Golgi)

8745. KLMA_10448_ERAD2B
   KLMA_10448_misf -> KLMA_10448_misf_G1  (endoplasmic reticulum)

8746. KLMA_10448_ER no real function3
   KLMA_10448_misf_G1 -> KLMA_10448_misf_G2  (endoplasmic reticulum)

8747. KLMA_10448_ER no real function4
   KLMA_10448_misf_G2 -> KLMA_10448_misf_G3  (endoplasmic reticulum)

8748. KLMA 10448 GPImisfoldII
   KLMA_10448_misf_G3 -> KLMA_10448_misf_G4  (endoplasmic reticulum)

8749. KLMA_10448_Survaliancecplx formation of misfoled protein_Yos9p_Hrd3p_Hrd1p_Usa1p_Der1p
   KLMA_10448_misf_G4 -> KLMA_10448_misf_G5  (endoplasmic reticulum)

8750. KLMA 10448 ERAD sec Dsk2p Rad23p Uba1p complex
   KLMA 10448 misf G6 -> KLMA 10448 misfolding  (cytoplasm)

8751. KLMA_10448_degradation_misfolding_c
   KLMA 10448 misfolding -> KLMA 10448 subunit  (cytoplasm)

8752. r_KLMA_10448_subunit_degradation
   252 ATP + 252 H2O + KLMA 10448 subunit -> 252 H+ + 252 ADP + 252 phosphate + 13 L-glycine + 20 L-serine + 12 L-glutamate + 12 L-glutamine + 10 L-aspartate + 10 L-alanine + 7 L-asparagine + 12 L-arginine + 9 L-threonine + 3 L-cysteine + 3 L-tryptophan + 6 L-methionine + 14 L-leucine + 17 L-valine + 11 L-isoleucine + 14 L-lysine + 2 L-proline + 4 L-histidine + 9 L-phenylalanine + 7 L-tyrosine  (cytoplasm)

8753. KLMA_10448_cycle_accumulation
   KLMA_10448_misf -> KLMA_10448_misf2  (endoplasmic reticulum)

8754. KLMA_10448 Mature
   KLMA_10448[Golgi] -> KLMA 10448 mature[Golgi]  (Golgi)

8755. KLMA 10478 M9 ERAD2B
   KLMA_10478_M9_misf -> KLMA_10478_M9_misf_G1  (endoplasmic reticulum)

8756. KLMA 10478 M9 GPImisfoldII
   KLMA_10478_M9_misf_G3 -> KLMA_10478_M9_misf_G4  (endoplasmic reticulum)

8757. KLMA 10478 M9 sec Cue1p Ubc6p Ubc7p Hrd1p Hrd3p Der1p complex
   KLMA_10478_M9_misf_G4 -> KLMA_10478_M9_misf_G5  (endoplasmic reticulum)

8758. KLMA 10478 M9 ERADM2 sec Cue1p Ubc6p Ubc7p Doa10p complex
   KLMA_10478_M9_misf_G4 -> KLMA_10478_M9_misf_G5  (endoplasmic reticulum)

8759. KLMA_10478_degradation_misfolding_c
   KLMA 10478 misfolding -> KLMA 10478 subunit  (cytoplasm)

8760. r_KLMA_10478_subunit_degradation
   793 ATP + 793 H2O + KLMA 10478 subunit -> 793 H+ + 793 ADP + 793 phosphate + 29 L-glycine + 62 L-serine + 48 L-glutamate + 13 L-glutamine + 33 L-aspartate + 33 L-alanine + 32 L-asparagine + 21 L-arginine + 40 L-threonine + 8 L-cysteine + 8 L-tryptophan + 13 L-methionine + 67 L-leucine + 31 L-valine + 33 L-isoleucine + 40 L-lysine + 37 L-proline + 14 L-histidine + 30 L-phenylalanine + 19 L-tyrosine  (cytoplasm)

8761. KLMA 10478 M9 cycle accumulation
   KLMA_10478_M9_misf -> KLMA_10478_M9_misf2  (endoplasmic reticulum)

8762. KLMA 10478 M8 GLNG Golgi N linked glycosylation I sec Och1p complex
   2 GDP-alpha-D-mannose[Golgi] + KLMA 10478 M8[Golgi] -> 2 GDP[Golgi] + KLMA 10478 M8 GNG G1[Golgi]  (Golgi)

8763. KLMA 10478 M8 GLNG Golgi N linked glycosylation II sec MPOLI complex
   2 GDP-alpha-D-mannose[Golgi] + KLMA 10478 M8 GNG G1[Golgi] -> 2 GDP[Golgi] + KLMA 10478 M8 GNG G2[Golgi]  (Golgi)

8764. KLMA 10478 M8 GLNG Golgi N linked glycosylation III sec MPoLII complex
   15.6 GDP-alpha-D-mannose[Golgi] + KLMA 10478 M8 GNG G2[Golgi] -> 15.6 GDP[Golgi] + KLMA 10478 M8 GNG G3[Golgi]  (Golgi)

8765. KLMA 10478 M8 GLNG Golgi N linked glycosylation II sec Mnn1p Mnn2p Mnn5p complex
   2 GDP-alpha-D-mannose[Golgi] + KLMA 10478 M8 GNG G3[Golgi] -> 2 GDP[Golgi] + KLMA 10478 M8 GNG G4[Golgi]  (Golgi)

8766. KLMA_10478_M8_GNG_G4 Mature
   KLMA 10478 M8 GNG G4[Golgi] -> KLMA 10478 M8 GNG G4 mature[Golgi]  (Golgi)

8767. KLMA_10478_M8_GNG_G4_mature_GLER3_final demand
   KLMA_10478_mature -> KLMA_10478_folding  (endoplasmic reticulum)

8768. KLMA 10548 OG M1 M9 ERAD2B
   KLMA_10548_OG_M1_M9_misf -> KLMA_10548_OG_M1_M9_misf_G1  (endoplasmic reticulum)

8769. KLMA 10548 OG M1 M9 GPImisfoldII
   KLMA_10548_OG_M1_M9_misf_G3 -> KLMA_10548_OG_M1_M9_misf_G4  (endoplasmic reticulum)

8770. KLMA_10548_OG_M1_M9_Survaliancecplx formation of misfoled protein_Yos9p_Hrd3p_Hrd1p_Usa1p_Der1p
   KLMA_10548_OG_M1_M9_misf_G4 -> KLMA_10548_OG_M1_M9_misf_G5  (endoplasmic reticulum)

8771. KLMA_10548_degradation_misfolding_c
   KLMA 10548 misfolding -> KLMA 10548 subunit  (cytoplasm)

8772. r_KLMA_10548_subunit_degradation
   1245 ATP + 1245 H2O + KLMA 10548 subunit -> 1245 H+ + 1245 ADP + 1245 phosphate + 46 L-glycine + 69 L-serine + 54 L-glutamate + 24 L-glutamine + 56 L-aspartate + 50 L-alanine + 33 L-asparagine + 33 L-arginine + 74 L-threonine + 8 L-cysteine + 26 L-tryptophan + 25 L-methionine + 102 L-leucine + 69 L-valine + 83 L-isoleucine + 33 L-lysine + 43 L-proline + 27 L-histidine + 58 L-phenylalanine + 46 L-tyrosine  (cytoplasm)

8773. KLMA 10548 OG M1 M9 cycle accumulation
   KLMA_10548_OG_M1_M9_misf -> KLMA_10548_OG_M1_M9_misf2  (endoplasmic reticulum)

8774. KLMA 10548 OG M1 M8 GLNG Golgi N linked glycosylation I sec Och1p complex
   3 GDP-alpha-D-mannose[Golgi] + KLMA 10548 OG M1 M8[Golgi] -> 3 GDP[Golgi] + KLMA 10548 OG M1 M8 GNG G1[Golgi]  (Golgi)